Purine metabolism in Listeria monocytogenes serotype 7 str. SLCC2482
Subsystem of Path2Models BMID000000142236, a genome-scale metabolic model of Listeria monocytogenes serotype 7 str. SLCC2482. It holds 75 reactions and 55 genes.
The model assigns no subsystems; reactions are grouped by the KEGG pathway of their KEGG reaction, so a group may be only a fragment of its pathway. Arrows are two-way because the pipeline did not curate directions.

1. ATP:pyruvate 2-O-phosphotransferase (MNXR4545_i), EC 2.7.1.40
   pyruvate + ATP <-> H(+) + ADP + phosphoenolpyruvate  (intracellular)
   Genes: LMOSLCC2482_1627 or LMOSLCC2482_1990 or LMOSLCC2482_0418
   KEGG R00200

2. GTP:pyruvate 2-O-phosphotransferase (MNXR59149_i), EC 2.7.1.40
   H(+) + pyruvate + GTP <-> H(+) + GDP(2-) + phosphoenolpyruvate  (intracellular)
   Genes: LMOSLCC2482_1627 or LMOSLCC2482_1990
   KEGG R00430

3. 2'-Deoxyguanosine 5'-diphosphate:oxidized-thioredoxin 2'-oxidoreductase (MNXR55888_i), EC 1.17.4.1
   thioredoxin + GDP(2-) <-> thioredoxin disulfide + H2O + dGDP  (intracellular)
   Genes: LMOSLCC2482_2218 or LMOSLCC2482_2219
   KEGG R02019

4. ATP:dGMP phosphotransferase (MNXR55214_i), EC 2.7.4.12, 2.7.4.8
   dGDP + ADP <-> ATP + dGMP(2-)  (intracellular)
   Genes: LMOSLCC2482_1889
   KEGG R02090

5. 2'-Deoxyguanosine 5'-monophosphate phosphohydrolase (MNXR3881_i), EC 3.1.3.2, 3.1.3.31, 3.1.3.5, 3.1.3.6, 3.6.1.11
   H2O + dGMP(2-) <-> 2'-deoxyguanosine + phosphate  (intracellular)
   Genes: LMOSLCC2482_0143
   KEGG R01968

6. Deoxyguanosine:orthophosphate ribosyltransferase (MNXR4525_i), EC 2.4.2.1, 2.4.2.4
   guanine + 2-deoxy-alpha-D-ribose 1-phosphate(2-) <-> 2'-deoxyguanosine + phosphate  (intracellular)
   Genes: LMOSLCC2482_1918 or LMOSLCC2482_2016
   KEGG R01969

7. dGTP triphosphohydrolase (MNXR3905_i), EC 3.1.5.1
   H2O + dGTP(3-) <-> H(+) + triphosphate(4-) + 2'-deoxyguanosine  (intracellular)
   Genes: LMOSLCC2482_2675
   KEGG R01856

8. ATP:deoxyguanosine 5'-phosphotransferase (MNXR1527_i), EC 2.7.1.113, 2.7.1.74
   H(+) + dGMP(2-) + ADP <-> ATP + 2'-deoxyguanosine  (intracellular)
   Genes: LMOSLCC2482_0143
   KEGG R01967

9. 2'-Deoxyguanosine 5'-triphosphate diphosphohydrolase (MNXR3894_i), EC 3.5.4.25, 3.6.1.-, 3.6.1.19, 3.6.1.23, 3.6.1.55, 3.6.1.56
   H2O + dGTP(3-) <-> H(+) + diphosphate(3-) + dGMP(2-)  (intracellular)
   Genes: LMOSLCC2482_1280
   KEGG R01855

10. 5-phosphoribosylamine:diphosphate phospho-alpha-D-ribosyltransferase (glutamate-amidating) (MNXR55597_i), EC 2.4.2.14
   H2O + L-glutamine zwitterion + 5-phosphoribosyl diphosphate <-> diphosphate(3-) + 5-phosphonato-D-ribosylaminium(1-) + L-glutamate  (intracellular)
   Genes: LMOSLCC2482_1829
   KEGG R01072

11. Xanthosine-5'-phosphate:L-glutamine amido-ligase (AMP-forming) (MNXR32727_i), EC 6.3.4.1, 6.3.5.2
   H2O + 5'-xanthylate(2-) + ATP + L-glutamine zwitterion <-> 2 H(+) + diphosphate(3-) + GMP(3-) + AMP + L-glutamate  (intracellular)
   Genes: LMOSLCC2482_1140
   KEGG R01231

12. 5'-Phosphoribosylformylglycinamide:L-glutamine amido-ligase (ADP-forming) (MNXR55855_i), EC 6.3.5.3
   H2O + ATP + L-glutamine zwitterion + N(2)-formyl-N(1)-(5-phospho-D-ribosyl)glycinamide(2-) <-> H(+) + 2-(Formamido)-N1-(5-prime-phosphoribosyl)acetamidine + ADP + L-glutamate + phosphate  (intracellular)
   Genes: LMOSLCC2482_1830 or LMOSLCC2482_1831 or LMOSLCC2482_1832
   KEGG R04463

13. 2-(Formamido)-N1-(5-phosphoribosyl)acetamidine cyclo-ligase (ADP-forming) (MNXR55853_i), EC 6.3.3.1
   H(+) + ATP + 2-(Formamido)-N1-(5-prime-phosphoribosyl)acetamidine <-> H(+) + 5-amino-1-(5-phosphonato-D-ribosyl)imidazol-3-ium + ADP + phosphate  (intracellular)
   Genes: LMOSLCC2482_1828
   KEGG R04208

14. 5-amino-1-(5-phospho-D-ribosyl)imidazole:carbon-dioxide ligase (ADP-forming) (MNXR590_i), EC 6.3.4.18
   2 H(+) + 5-carboxylatoamino-1-(5-O-phosphonato-D-ribosyl)imidazole(3-) + ADP + phosphate <-> ATP + 5-amino-1-(5-phosphonato-D-ribosyl)imidazol-3-ium + bicarbonate  (intracellular)
   Genes: LMOSLCC2482_1835
   KEGG R07404

15. Xanthosine-5'-phosphate:ammonia ligase (AMP-forming) (MNXR2788_i), EC 6.3.4.1, 6.3.5.2
   2 H(+) + diphosphate(3-) + GMP(3-) + AMP <-> NH4(+) + 5'-xanthylate(2-) + ATP  (intracellular)
   Genes: LMOSLCC2482_1140
   KEGG R01230

16. allantoate amidinohydrolase (decarboxylating) (MNXR56553_i), EC 3.5.3.9
   2 H(+) + H2O + allantoate <-> CO(2) + NH4(+) + (S)-2-ureidoglycine  (intracellular)
   Genes: LMOSLCC2482_0539
   KEGG R02423

17. ATP:carbamate phosphotransferase (MNXR1064_i), EC 2.7.2.2
   2 H(+) + carbamoyl phosphate(2-) + ADP <-> CO(2) + NH4(+) + ATP  (intracellular)
   Genes: LMOSLCC2482_0044
   KEGG R00150

18. Adenine aminohydrolase (MNXR473_i), EC 3.5.4.2
   H(+) + adenine + H2O <-> NH4(+) + hypoxanthine  (intracellular)
   Genes: LMOSLCC2482_1803
   KEGG R01244

19. Deoxyinosine:orthophosphate ribosyltransferase (MNXR4527_i), EC 2.4.2.1, 2.4.2.4
   hypoxanthine + 2-deoxy-alpha-D-ribose 1-phosphate(2-) <-> phosphate + 2'-deoxyinosine  (intracellular)
   Genes: LMOSLCC2482_1918 or LMOSLCC2482_2016
   KEGG R02748

20. inosine:phosphate alpha-D-ribosyltransferase (MNXR4526_i), EC 2.4.2.1, 2.4.2.15, 2.4.2.44
   hypoxanthine + alpha-D-ribose 1-phosphate(2-) <-> inosine + phosphate  (intracellular)
   Genes: LMOSLCC2482_1918 or LMOSLCC2482_2016
   KEGG R01863

21. Inosine 5'-monophosphate phosphohydrolase (MNXR3873_i), EC 3.1.3.1, 3.1.3.31, 3.1.3.5
   inosine + phosphate <-> IMP(2-) + H2O  (intracellular)
   Genes: LMOSLCC2482_0143
   KEGG R01126

22. IMP:L-aspartate ligase (GDP-forming) (MNXR54990_i), EC 6.3.4.4
   H(+) + IMP(2-) + L-aspartate(1-) + GTP <-> 2 H(+) + GDP(2-) + N(6)-(1,2-dicarboxylatoethyl)-AMP(4-) + phosphate  (intracellular)
   Genes: LMOSLCC2482_0061
   KEGG R01135

23. N6-(1,2-dicarboxyethyl)AMP AMP-lyase (fumarate-forming) (MNXR514_i), EC 4.3.2.2
   AMP + fumarate(2-) <-> N(6)-(1,2-dicarboxylatoethyl)-AMP(4-)  (intracellular)
   Genes: LMOSLCC2482_1834
   KEGG R01083

24. ATP:GMP phosphotransferase (MNXR55568_i), EC 2.7.4.8
   H(+) + GMP(3-) + ATP <-> GDP(2-) + ADP  (intracellular)
   Genes: LMOSLCC2482_1889
   KEGG R00332

25. polyribonucleotide:phosphate guanylyltransferase (MNXR59154_i), EC 2.7.7.8
   A 3'-phosphopolynucleotide + phosphate <-> GDP(2-) + A 3'-phosphopolynucleotide  (intracellular)
   Genes: LMOSLCC2482_1383
   KEGG R00439

26. polyribonucleotide:phosphate adenylyltransferase (MNXR59152_i), EC 2.7.7.8
   A 3'-phosphopolynucleotide + phosphate <-> A 3'-phosphopolynucleotide + ADP  (intracellular)
   Genes: LMOSLCC2482_1383
   KEGG R00437

27. ATP:polynucleotide adenylyltransferase (MNXR59150_i), EC 2.7.7.19, 2.7.7.48, 2.7.7.6
   ATP + A 3'-phosphopolynucleotide <-> diphosphate(3-) + A 3'-phosphopolynucleotide  (intracellular)
   Genes: LMOSLCC2482_0261 or LMOSLCC2482_0262 or LMOSLCC2482_1888 or LMOSLCC2482_2565 or LMOSLCC2482_2618
   KEGG R00435

28. GTP:RNA guanylyltransferase (DNA-directed) (MNXR59156_i), EC 2.7.7.48, 2.7.7.6
   A 3'-phosphopolynucleotide + GTP <-> diphosphate(3-) + A 3'-phosphopolynucleotide  (intracellular)
   Genes: LMOSLCC2482_0261 or LMOSLCC2482_0262 or LMOSLCC2482_1888 or LMOSLCC2482_2565 or LMOSLCC2482_2618
   KEGG R00441

29. Deoxyadenosine 5'-triphosphate:DNA deoxynucleotidyltransferase (DNA-directed) (MNXR14582_i), EC 2.7.7.7
   diphosphate(3-) + DNA <-> dATP + DNA  (intracellular)
   Genes: LMOSLCC2482_0002 or LMOSLCC2482_0166 or LMOSLCC2482_1372 or LMOSLCC2482_1536 or LMOSLCC2482_1622 or LMOSLCC2482_1631 or LMOSLCC2482_2725
   KEGG R00375

30. 2'-Deoxyadenosine 5'-triphosphate:oxydized-thioredoxin 2'-oxidoreductase (MNXR4645_i), EC 1.17.4.2
   thioredoxin + ATP <-> thioredoxin disulfide + H2O + dATP  (intracellular)
   Genes: LMOSLCC2482_0286
   KEGG R02014

31. ATP:dADP phosphotransferase (MNXR55765_i), EC 2.7.4.6
   ATP + dADP <-> dATP + ADP  (intracellular)
   Genes: LMOSLCC2482_1990 or LMOSLCC2482_1627
   KEGG R01137

32. dATP:pyruvate 2-O-phosphotransferase (MNXR59224_i), EC 2.7.1.40
   pyruvate + dATP <-> H(+) + dADP + phosphoenolpyruvate  (intracellular)
   Genes: LMOSLCC2482_1627 or LMOSLCC2482_1990
   KEGG R01138

33. 2'-Deoxyadenosine 5'-diphosphate:oxidized-thioredoxin 2'-oxidoreductase (MNXR55886_i), EC 1.17.4.1
   thioredoxin + ADP <-> thioredoxin disulfide + H2O + dADP  (intracellular)
   Genes: LMOSLCC2482_2218 or LMOSLCC2482_2219
   KEGG R02017

34. ATP:dAMP phosphotransferase (MNXR55198_i), EC 2.7.4.11, 2.7.4.3
   dADP + ADP <-> ATP + dAMP  (intracellular)
   Genes: LMOSLCC2482_2623
   KEGG R01547

35. 2'-Deoxyadenosine 5'-monophosphate phosphohydrolase (MNXR3879_i), EC 3.1.3.5
   H2O + dAMP <-> 2'-deoxyadenosine + phosphate  (intracellular)
   Genes: LMOSLCC2482_0143
   KEGG R02088

36. Deoxyadenosine:orthophosphate ribosyltransferase (MNXR4523_i), EC 2.4.2.1, 2.4.2.4
   adenine + 2-deoxy-alpha-D-ribose 1-phosphate(2-) <-> 2'-deoxyadenosine + phosphate  (intracellular)
   Genes: LMOSLCC2482_1918 or LMOSLCC2482_2016
   KEGG R02557

37. ATP:deoxyadenosine 5'-phosphotransferase (MNXR1405_i), EC 2.7.1.74, 2.7.1.76
   H(+) + dAMP + ADP <-> ATP + 2'-deoxyadenosine  (intracellular)
   Genes: LMOSLCC2482_0143
   KEGG R02089

38. 2'-Deoxyguanosine 5'-triphosphate:oxydized-thioredoxin 2'-oxidoreductase (MNXR4647_i), EC 1.17.4.2
   thioredoxin + GTP <-> thioredoxin disulfide + H2O + dGTP(3-)  (intracellular)
   Genes: LMOSLCC2482_0286
   KEGG R02020

39. ATP:dGDP phosphotransferase (MNXR55762_i), EC 2.7.4.6
   H(+) + ATP + dGDP <-> dGTP(3-) + ADP  (intracellular)
   Genes: LMOSLCC2482_1990 or LMOSLCC2482_1627
   KEGG R01857

40. Deoxyguanosine 5'-triphosphate:DNA deoxynucleotidyltransferase (DNA-directed) (MNXR14583_i), EC 2.7.7.7
   diphosphate(3-) + DNA <-> dGTP(3-) + DNA  (intracellular)
   Genes: LMOSLCC2482_0002 or LMOSLCC2482_0166 or LMOSLCC2482_1372 or LMOSLCC2482_1536 or LMOSLCC2482_1622 or LMOSLCC2482_1631 or LMOSLCC2482_2725
   KEGG R00376

41. dGTP:pyruvate 2-O-phosphotransferase (MNXR59293_i), EC 2.7.1.40
   pyruvate + dGTP(3-) <-> H(+) + dGDP + phosphoenolpyruvate  (intracellular)
   Genes: LMOSLCC2482_1627 or LMOSLCC2482_1990
   KEGG R01858

42. AMP:diphosphate phospho-D-ribosyltransferase (MNXR54984_i), EC 2.4.2.7, 2.4.2.8
   adenine + 5-phosphoribosyl diphosphate <-> diphosphate(3-) + AMP  (intracellular)
   Genes: LMOSLCC2482_1579
   KEGG R00190

43. Inosine 5'-triphosphate pyrophosphohydrolase (MNXR3904_i), EC 3.6.1.-, 3.6.1.19, 3.6.1.8
   H2O + ITP(3-) <-> H(+) + diphosphate(3-) + IMP(2-)  (intracellular)
   Genes: LMOSLCC2482_1280
   KEGG R00720

44. IMP:NAD+ oxidoreductase (MNXR3100_i), EC 1.1.1.205
   H(+) + NADH(2-) + 5'-xanthylate(2-) <-> IMP(2-) + H2O + NAD(+)  (intracellular)
   Genes: LMOSLCC2482_0145 or LMOSLCC2482_2780
   KEGG R01130

45. IMP 1,2-hydrolase (decyclizing) (MNXR3099_i), EC 2.1.2.3, 3.5.4.10
   IMP(2-) + H2O <-> 5-formamido-1-(5-phospho-D-ribosyl)imidazole-4-carboxamide(2-)  (intracellular)
   Genes: LMOSLCC2482_1826
   KEGG R01127

46. 10-Formyltetrahydrofolate:5'-phosphoribosyl-5-amino-4-imidazolecarboxamide formyltransferase (MNXR588_i), EC 2.1.2.3
   10-formyltetrahydrofolate(2-) + 5-amino-1-(5-phospho-D-ribosyl)imidazole-4-carboxamide(2-) <-> 5-formamido-1-(5-phospho-D-ribosyl)imidazole-4-carboxamide(2-) + (6S)-5,6,7,8-tetrahydrofolate  (intracellular)
   Genes: LMOSLCC2482_1826 or LMOSLCC2482_1827 or LMOSLCC2482_1938
   KEGG R04560

47. 5-formaminoimidazole-4-carboxamide-1-beta-D-ribofuranosyl 5'-monophosphate synthetase (MNXR589_i), EC 6.3.4.-
   ATP + 5-amino-1-(5-phospho-D-ribosyl)imidazole-4-carboxamide(2-) + formate <-> 5-formamido-1-(5-phospho-D-ribosyl)imidazole-4-carboxamide(2-) + ADP + phosphate  (intracellular)
   Genes: LMOSLCC2482_1826
   KEGG R06975

48. 10-Formyltetrahydrofolate:5'-phosphoribosylglycinamide formyltransferase (MNXR2551_i), EC 2.1.2.2
   H(+) + N(2)-formyl-N(1)-(5-phospho-D-ribosyl)glycinamide(2-) + (6S)-5,6,7,8-tetrahydrofolate <-> 10-formyltetrahydrofolate(2-) + N(1)-(5-phospho-D-ribosyl)glycinamide(1-)  (intracellular)
   Genes: LMOSLCC2482_1827 or LMOSLCC2482_1826 or LMOSLCC2482_1938
   KEGG R04325

49. 5-Phospho-D-ribosylamine:glycine ligase (ADP-forming) (MNXR4421_i), EC 6.3.4.13
   H(+) + N(1)-(5-phospho-D-ribosyl)glycinamide(1-) + ADP + phosphate <-> glycine + ATP + 5-phosphonato-D-ribosylaminium(1-)  (intracellular)
   Genes: LMOSLCC2482_1825
   KEGG R04144

50. GTP diphosphohydrolase (diphosphate-forming) (MNXR3897_i), EC 3.5.4.25, 3.6.1.19, 3.6.1.55, 3.6.1.8, 3.6.1.9
   H2O + GTP <-> H(+) + diphosphate(3-) + GMP(3-)  (intracellular)
   Genes: LMOSLCC2482_1280
   KEGG R00426

51. Guanosine 5'-monophosphate phosphohydrolase (MNXR3882_i), EC 3.1.3.1, 3.1.3.2, 3.1.3.25, 3.1.3.31, 3.1.3.5, 3.1.3.6, 3.6.1.11
   guanosine + phosphate <-> GMP(3-) + H2O  (intracellular)
   Genes: LMOSLCC2482_0143
   KEGG R01227

52. GMP:diphosphate 5-phospho-alpha-D-ribosyltransferase (MNXR55611_i), EC 2.4.2.22, 2.4.2.7, 2.4.2.8
   guanine + 5-phosphoribosyl diphosphate <-> diphosphate(3-) + GMP(3-)  (intracellular)
   Genes: LMOSLCC2482_1946 or LMOSLCC2482_1579
   KEGG R01229

53. XTP pyrophosphohydrolase (MNXR3896_i), EC 3.6.1.-, 3.6.1.19
   H(+) + diphosphate(3-) + 5'-xanthylate(2-) <-> XTP(3-) + H2O  (intracellular)
   Genes: LMOSLCC2482_1280
   KEGG R02720

54. XMP:pyrophosphate phosphoribosyltransferase (MNXR56050_i), EC 2.4.2.22, 2.4.2.8
   9H-xanthine + 5-phosphoribosyl diphosphate <-> diphosphate(3-) + 5'-xanthylate(2-)  (intracellular)
   Genes: LMOSLCC2482_1946
   KEGG R02142

55. 2'-Deoxyinosine-5'-triphosphate pyrophosphohydrolase (MNXR55792_i), EC 3.6.1.-, 3.6.1.19
   dITP + H2O <-> H(+) + diphosphate(3-) + dIMP  (intracellular)
   Genes: LMOSLCC2482_1280
   KEGG R03531

56. 1-(5'-Phosphoribosyl)-5-amino-4-imidazolecarboxamide:pyrophosphate phosphoribosyltransferase (MNXR54985_i), EC 2.4.2.7
   5-phosphoribosyl diphosphate + 5-amino-4-imidazolecarboxyamide <-> diphosphate(3-) + 5-amino-1-(5-phospho-D-ribosyl)imidazole-4-carboxamide(2-)  (intracellular)
   Genes: LMOSLCC2482_1579
   KEGG R04378

57. 1-(5'-Phosphoribosyl)-5-amino-4-(N-succinocarboxamide)-imidazole AMP-lyase (MNXR515_i), EC 4.3.2.2
   (2S)-2-[5-amino-1-(5-O-phosphonato-beta-D-ribosyl)imidazole-4-carboxamido]succinate <-> 5-amino-1-(5-phospho-D-ribosyl)imidazole-4-carboxamide(2-) + fumarate(2-)  (intracellular)
   Genes: LMOSLCC2482_1834
   KEGG R04559

58. Xanthosine 5'-phosphate phosphohydrolase (MNXR3872_i), EC 3.1.3.5
   H2O + 5'-xanthylate(2-) <-> xanthosine + phosphate  (intracellular)
   Genes: LMOSLCC2482_0143
   KEGG R02719

59. Xanthosine:orthophosphate ribosyltransferase (MNXR4528_i), EC 2.4.2.-, 2.4.2.1
   9H-xanthine + alpha-D-ribose 1-phosphate(2-) <-> xanthosine + phosphate  (intracellular)
   Genes: LMOSLCC2482_1918 or LMOSLCC2482_2016
   KEGG R02297

60. ATP:GDP phosphotransferase (MNXR55757_i), EC 2.7.4.6, 2.7.4.8
   H(+) + GTP + ADP <-> ATP + GDP(2-)  (intracellular)
   Genes: LMOSLCC2482_1990 or LMOSLCC2482_1627
   KEGG R00330

61. ATP:D-ribose-5-phosphate diphosphotransferase (MNXR55861_i), EC 2.7.6.1
   H(+) + AMP + 5-phosphoribosyl diphosphate <-> ATP + D-ribose 5-phosphate  (intracellular)
   Genes: LMOSLCC2482_0199 or LMOSLCC2482_0505
   KEGG R01049

62. D-Ribose 1,5-phosphomutase (MNXR55844_i), EC 5.4.2.2, 5.4.2.7
   alpha-D-ribose 1-phosphate(2-) <-> D-ribose 5-phosphate  (intracellular)
   Genes: LMOSLCC2482_2017 or LMOSLCC2482_2478
   KEGG R01057

63. ADP-ribose ribophosphohydrolase (MNXR54983_i), EC 3.6.1.-, 3.6.1.13, 3.6.1.21, 3.6.1.53
   H2O + ADP-D-ribose <-> 2 H(+) + AMP + D-ribose 5-phosphate  (intracellular)
   Genes: LMOSLCC2482_2028
   KEGG R01054

64. 1-(5-Phosphoribosyl)-5-amino-4-carboxyimidazole:L-aspartate ligase (ADP-forming) (MNXR4425_i), EC 6.3.2.6
   H(+) + (2S)-2-[5-amino-1-(5-O-phosphonato-beta-D-ribosyl)imidazole-4-carboxamido]succinate + ADP + phosphate <-> ATP + L-aspartate(1-) + 5-amino-1-(5-phosphonato-D-ribosyl)imidazole-4-carboxylate  (intracellular)
   Genes: LMOSLCC2482_1833
   KEGG R04591

65. 5-carboxyamino-1-(5-phospho-D-ribosyl)imidazole carboxymutase (MNXR591_i), EC 5.4.99.18
   5-amino-1-(5-phosphonato-D-ribosyl)imidazole-4-carboxylate <-> 5-carboxylatoamino-1-(5-O-phosphonato-D-ribosyl)imidazole(3-)  (intracellular)
   Genes: LMOSLCC2482_1836
   KEGG R07405

66. ATP:ADP phosphatransferase (MNXR883_i), EC 2.4.2.12, 2.7.4.6, 3.6.4.10
   ATP + ADP <-> ATP + ADP  (intracellular)
   Genes: LMOSLCC2482_1990 or LMOSLCC2482_1627
   KEGG R00124

67. ATP:AMP phosphotransferase (MNXR479_i), EC 2.7.4.3
   AMP + ATP <-> 2 ADP  (intracellular)
   Genes: LMOSLCC2482_2623
   KEGG R00127

68. ATP:IDP phosphotransferase (MNXR55766_i), EC 2.7.4.6
   H(+) + ATP + IDP <-> ITP(3-) + ADP  (intracellular)
   Genes: LMOSLCC2482_1990
   KEGG R00722

69. ATP:GTP 3'-diphosphotransferase (MNXR55610_i), EC 2.7.6.5
   H(+) + AMP + guanosine 3'-diphosphate 5'-triphosphate <-> ATP + GTP  (intracellular)
   Genes: LMOSLCC2482_1012 or LMOSLCC2482_1578
   KEGG R00429

70. ATP:dIDP phosphotransferase (MNXR55758_i), EC 2.7.4.6
   dIDP + ATP <-> dITP + ADP  (intracellular)
   Genes: LMOSLCC2482_1990
   KEGG R03530

71. ATP:adenosine 5'-phosphotransferase (MNXR486_i), EC 2.7.1.20, 2.7.1.74
   H(+) + AMP + ADP <-> adenosine + ATP  (intracellular)
   Genes: LMOSLCC2482_0143
   KEGG R00185

72. Adenosine 5'-monophosphate phosphohydrolase (MNXR3880_i), EC 3.1.3.1, 3.1.3.2, 3.1.3.31, 3.1.3.5, 3.1.3.6, 3.6.1.11, 3.6.1.5, 3.6.1.9
   adenosine + phosphate <-> AMP + H2O  (intracellular)
   Genes: LMOSLCC2482_0143
   KEGG R00183

73. Adenosine:phosphate alpha-D-ribosyltransferase (MNXR4522_i), EC 2.4.2.1, 2.4.2.28
   adenosine + phosphate <-> adenine + alpha-D-ribose 1-phosphate(2-)  (intracellular)
   Genes: LMOSLCC2482_1918 or LMOSLCC2482_2016
   KEGG R01561

74. Adenosine ribohydrolase (MNXR56080_i), EC 3.2.2.1, 3.2.2.7, 3.2.2.8
   H2O + adenosine <-> adenine + beta-D-ribose  (intracellular)
   Genes: LMOSLCC2482_1918 or LMOSLCC2482_2016
   KEGG R01245

75. guanosine:phosphate alpha-D-ribosyltransferase (MNXR4524_i), EC 2.4.2.1, 2.4.2.15
   guanine + alpha-D-ribose 1-phosphate(2-) <-> guanosine + phosphate  (intracellular)
   Genes: LMOSLCC2482_1918 or LMOSLCC2482_2016
   KEGG R02147

Genes: LMOSLCC2482_1627, LMOSLCC2482_1990, LMOSLCC2482_0418, LMOSLCC2482_0199, LMOSLCC2482_0505, LMOSLCC2482_2017, LMOSLCC2482_2478, LMOSLCC2482_2218, LMOSLCC2482_2219, LMOSLCC2482_0539, LMOSLCC2482_1829, LMOSLCC2482_1825, LMOSLCC2482_1827, LMOSLCC2482_1826, LMOSLCC2482_1938, LMOSLCC2482_1828, LMOSLCC2482_1834, LMOSLCC2482_1833, LMOSLCC2482_1383, LMOSLCC2482_0261, LMOSLCC2482_0262, LMOSLCC2482_1888, LMOSLCC2482_2565, LMOSLCC2482_2618, LMOSLCC2482_0286, LMOSLCC2482_0002, LMOSLCC2482_0166, LMOSLCC2482_1372, LMOSLCC2482_1536, LMOSLCC2482_1622, LMOSLCC2482_1631, LMOSLCC2482_2725, LMOSLCC2482_2623, LMOSLCC2482_0061, LMOSLCC2482_0143, LMOSLCC2482_1579, LMOSLCC2482_1918, LMOSLCC2482_2016, LMOSLCC2482_1803, LMOSLCC2482_0145, LMOSLCC2482_2780, LMOSLCC2482_1140, LMOSLCC2482_1889, LMOSLCC2482_1012, LMOSLCC2482_1578, LMOSLCC2482_1830, LMOSLCC2482_1831, LMOSLCC2482_1832, LMOSLCC2482_1280, LMOSLCC2482_1946, LMOSLCC2482_2675, LMOSLCC2482_2028, LMOSLCC2482_0044, LMOSLCC2482_1835, LMOSLCC2482_1836